Starch and sucrose metabolism in an organism or community that the file does not name
Subsystem of Streptococcus_37 (cgj-tang/MAMBO_MCMC_run), a genome-scale metabolic model of an organism or community that the file does not name. It holds 9 reactions and 8 genes.
The model file names no subsystems; reactions are grouped by the subsystem or pathway that their identifiers have in BiGG, VMH, KEGG or MetaCyc, so a group may be only a fragment of its pathway.

- Phosphate + H+ + Sucrose <=> D-Fructose + Glucose-1-phosphate in the cytosol_0. Sucrose:orthophosphate alpha-D-glucosyltransferase (EC 2.4.1.7), encoded by (kb|g.3258.peg.1919) or (kb|g.3258.peg.1014).
- ATP + Glucose-1-phosphate <=> PPi + ADPglucose in the cytosol_0. ATP:alpha-D-glucose-1-phosphate adenyltransferase (EC 2.7.7.27), encoded by (kb|g.3258.peg.835) and (kb|g.3258.peg.985).
- Maltose + Amylotriose <=> D-Glucose + Maltotetraose in the cytosol_0. Amylomaltase (maltotriose) (EC 2.4.1.25, 2.4.1.8, 3.2.1.20), encoded by kb|g.3258.peg.609.
- H2O + Trehalose 6-phosphate <=> D-Glucose + D-glucose-6-phosphate in the cytosol_0. alpha,alpha-Trehalose-6-phosphate phosphoglucohydrolase (EC 3.2.1.122, 3.2.1.93), encoded by kb|g.3258.peg.1327.
- Maltose + Maltotetraose <=> D-Glucose + Maltopentaose in the cytosol_0. Amylomaltase (maltotetraose) (EC 2.4.1.25, 2.4.1.8, 3.2.1.20), encoded by kb|g.3258.peg.609.
- Maltose + Maltopentaose <=> D-Glucose + Maltohexaose in the cytosol_0. Amylomaltase (maltopentaose) (EC 2.4.1.25, 2.4.1.8, 3.2.1.20), encoded by kb|g.3258.peg.609.
- H2O + CELB => 2 D-Glucose in the cytosol_0. 1,4-beta-D-Glucan glucohydrolase (EC 3.2.1.21, 3.2.1.74), encoded by kb|g.3258.peg.402.
- H2O + CELB => 2 beta-D-Glucose in the cytosol_0. beta-D-Glucoside glucohydrolase (EC 3.2.1.21), encoded by kb|g.3258.peg.402.
- beta-D-Glucose 1-phosphate <=> beta-D-Glucose 6-phosphate in the cytosol_0. beta-D-Glucose 1-phosphate 1,6-phosphomutase (EC 5.4.2.6), encoded by kb|g.3258.peg.1593.

Genes: kb|g.3258.peg.1919, kb|g.3258.peg.1014, kb|g.3258.peg.609, kb|g.3258.peg.402, kb|g.3258.peg.1327, kb|g.3258.peg.1593, kb|g.3258.peg.835, kb|g.3258.peg.985